Path2Models BMID000000142244: Sulfur metabolism
Organism: Bacillus amyloliquefaciens subsp. plantarum UCMB5036
12 reactions and 10 genes.
The model assigns no subsystems; reactions are grouped by the KEGG pathway of their KEGG reaction, so a group may be only a fragment of its pathway. Arrows are two-way because the pipeline did not curate directions.

reaction | equation | compartment | EC | gene rule | PMID
MNXR30965_i: O3-acetyl-L-serine:hydrogen-sulfide 2-amino-2-carboxyethyltransferase | acetate + L-cysteine zwitterion <-> O-acetyl-L-serine zwitterion + hydrogen sulfide | intracellular | 2.5.1.47, 2.5.1.49, 2.5.1.65, 4.2.99.8 | BAM5036_0076 or BAM5036_2376 or BAM5036_2645 | -
MNXR4808_i: acetyl-CoA:L-serine O-acetyltransferase | CoA + O-acetyl-L-serine zwitterion <-> acetyl-CoA(4-) + L-serine | intracellular | 2.3.1.30 | BAM5036_0097 | -
MNXR32737_i: hydrogen-sulfide:NADP+ oxidoreductase | 3 H2O + 3 NADP(+) + hydrogen sulfide <-> 3 H(+) + 3 NADPH + HSO(3)(-) | intracellular | 1.8.1.2, 1.8.2.2 | BAM5036_2973 or BAM5036_2974 | -
MNXR4102_i: adenosine 3',5'-bisphosphate,sulfite:oxidized-thioredoxin oxidoreductase (3'-phosphoadenosine-5'-phosphosulfate -forming) | H(+) + thioredoxin disulfide + adenosine 3',5'-bisphosphate + HSO(3)(-) <-> thioredoxin + 3'-phosphoadenosine-5'-phosphosulfate | intracellular | 1.8.4.8 | BAM5036_1476 | -
MNXR513_i: ATP:adenylylsulfate 3'-phosphotransferase | H(+) + 3'-phosphoadenosine-5'-phosphosulfate + ADP <-> adenosine 5'-phosphosulfate + ATP | intracellular | 2.7.1.25 | BAM5036_1479 | -
MNXR4764_i: ATP:sulfate adenylyltransferase | H(+) + ATP + sulfate <-> diphosphate(3-) + adenosine 5'-phosphosulfate | intracellular | 2.7.7.4 | BAM5036_1478 | -
MNXR966_i: 3'-Phospho-5'-adenylyl sulfate 3'-phosphohydrolase | H2O + 3'-phosphoadenosine-5'-phosphosulfate <-> adenosine 5'-phosphosulfate + phosphate | intracellular | 3.1.3.7 | BAM5036_1479 | -
MNXR4859_i: ADP:sulfate adenylyltransferase | H(+) + sulfate + ADP <-> adenosine 5'-phosphosulfate + phosphate | intracellular | 2.7.7.5 | BAM5036_1478 | -
MNXR5457_i: Adenylylsulfate sulfohydrolase | H2O + adenosine 5'-phosphosulfate <-> 2 H(+) + AMP + sulfate | intracellular | 3.6.2.1 | BAM5036_1478 | -
MNXR56739_i: Hydrogen-sulfide:ferredoxin oxidoreductase | 8 H(+) + 3 reduced ferredoxin + HSO(3)(-) <-> 3 oxidized ferredoxin + 3 H2O + hydrogen sulfide | intracellular | 1.8.7.1 | BAM5036_2973 or BAM5036_2974 | -
MNXR56720_i: hydrogen-sulfide:acceptor oxidoreductase | 3 H2O + hydrogen sulfide + an oxidized electron acceptor <-> 6 H(+) + AH2 + HSO(3)(-) | intracellular | 1.8.99.1 | BAM5036_2973 or BAM5036_2974 | -
MNXR3051_i: Succinyl-CoA:L-homoserine O-succinyltransferase | CoA + O-succinyl-L-homoserinate(1-) <-> L-homoserine zwitterion + succinyl-CoA(5-) | intracellular | 2.3.1.46 | BAM5036_1933 | -

Genes: BAM5036_1478, BAM5036_1479, BAM5036_0076, BAM5036_2376, BAM5036_2645, BAM5036_0097, BAM5036_1933, BAM5036_1476, BAM5036_2973, BAM5036_2974